Pathway: Fatty acid degradation - Erwinia pyrifoliae Ep1/96
KEGG pathway epy00071
Organism: Erwinia pyrifoliae Ep1/96 (Prokaryotes > Bacteria > Enterobacteria > Erwinia)
Derived from the reference map by orthology, which does not show that the pathway is active here.
Class: Metabolism > Lipid metabolism

beta-Oxidation (module M00087, complete in this genome):
(1) Palmitoyl-CoA => trans-Hexadec-2-enoyl-CoA. Palmitoyl-CoA + FAD <=> trans-Hexadec-2-enoyl-CoA + FADH2 (R01279, EC 1.3.99.-). Catalysed by acyl-CoA dehydrogenase: fadE (EpC_27260).
(2) trans-Hexadec-2-enoyl-CoA <=> (S)-3-Hydroxyhexadecanoyl-CoA. (S)-3-Hydroxyhexadecanoyl-CoA <=> trans-Hexadec-2-enoyl-CoA + H2O (R04738, EC 4.2.1.17). Catalysed by 3-hydroxyacyl-CoA dehydrogenase / enoyl-CoA hydratase / 3-hydroxybutyryl-CoA epimerase: fadJ (EpC_12010); 3-hydroxyacyl-CoA dehydrogenase / enoyl-CoA hydratase / 3-hydroxybutyryl-CoA epimerase / enoyl-CoA isomerase: fadB (EpC_02330).
(3) (S)-3-Hydroxyhexadecanoyl-CoA <=> 3-Oxopalmitoyl-CoA. (S)-3-Hydroxyhexadecanoyl-CoA + NAD+ <=> 3-Oxopalmitoyl-CoA + NADH + H+ (R04737, EC 1.1.1.35). Catalysed by 3-hydroxyacyl-CoA dehydrogenase / enoyl-CoA hydratase / 3-hydroxybutyryl-CoA epimerase: fadJ; 3-hydroxyacyl-CoA dehydrogenase / enoyl-CoA hydratase / 3-hydroxybutyryl-CoA epimerase / enoyl-CoA isomerase: fadB.
(4) 3-Oxopalmitoyl-CoA <=> Tetradecanoyl-CoA + Acetyl-CoA. Tetradecanoyl-CoA + Acetyl-CoA <=> CoA + 3-Oxopalmitoyl-CoA (R03991, EC 2.3.1.16). Catalysed by acetyl-CoA acyltransferase: fadA (EpC_02320), fadI (EpC_12000).
(5) Tetradecanoyl-CoA => trans-Tetradec-2-enoyl-CoA. Tetradecanoyl-CoA + FAD <=> trans-Tetradec-2-enoyl-CoA + FADH2 (R03990, EC 1.3.99.-). Catalysed by acyl-CoA dehydrogenase: fadE.
(6) trans-Tetradec-2-enoyl-CoA <=> (S)-3-Hydroxytetradecanoyl-CoA. (S)-3-Hydroxytetradecanoyl-CoA <=> trans-Tetradec-2-enoyl-CoA + H2O (R04740, EC 4.2.1.17). Catalysed by 3-hydroxyacyl-CoA dehydrogenase / enoyl-CoA hydratase / 3-hydroxybutyryl-CoA epimerase: fadJ; 3-hydroxyacyl-CoA dehydrogenase / enoyl-CoA hydratase / 3-hydroxybutyryl-CoA epimerase / enoyl-CoA isomerase: fadB.
(7) (S)-3-Hydroxytetradecanoyl-CoA <=> 3-Oxotetradecanoyl-CoA. (S)-3-Hydroxytetradecanoyl-CoA + NAD+ <=> 3-Oxotetradecanoyl-CoA + NADH (R04739, EC 1.1.1.35). Catalysed by 3-hydroxyacyl-CoA dehydrogenase / enoyl-CoA hydratase / 3-hydroxybutyryl-CoA epimerase: fadJ; 3-hydroxyacyl-CoA dehydrogenase / enoyl-CoA hydratase / 3-hydroxybutyryl-CoA epimerase / enoyl-CoA isomerase: fadB.
(8) 3-Oxotetradecanoyl-CoA <=> Lauroyl-CoA + Acetyl-CoA. Lauroyl-CoA + Acetyl-CoA <=> CoA + 3-Oxotetradecanoyl-CoA (R03858, EC 2.3.1.16). Catalysed by acetyl-CoA acyltransferase: fadA, fadI.
(9) Lauroyl-CoA => 2-trans-Dodecenoyl-CoA. Lauroyl-CoA + FAD <=> 2-trans-Dodecenoyl-CoA + FADH2 (R03857, EC 1.3.99.-). Catalysed by acyl-CoA dehydrogenase: fadE.
(10) 2-trans-Dodecenoyl-CoA <=> (S)-3-Hydroxydodecanoyl-CoA. (S)-3-Hydroxydodecanoyl-CoA <=> 2-trans-Dodecenoyl-CoA + H2O (R04170, EC 4.2.1.17). Catalysed by 3-hydroxyacyl-CoA dehydrogenase / enoyl-CoA hydratase / 3-hydroxybutyryl-CoA epimerase: fadJ; 3-hydroxyacyl-CoA dehydrogenase / enoyl-CoA hydratase / 3-hydroxybutyryl-CoA epimerase / enoyl-CoA isomerase: fadB.
(11) (S)-3-Hydroxydodecanoyl-CoA <=> 3-Oxododecanoyl-CoA. (S)-3-Hydroxydodecanoyl-CoA + NAD+ <=> 3-Oxododecanoyl-CoA + NADH + H+ (R04741, EC 1.1.1.35). Catalysed by 3-hydroxyacyl-CoA dehydrogenase / enoyl-CoA hydratase / 3-hydroxybutyryl-CoA epimerase: fadJ; 3-hydroxyacyl-CoA dehydrogenase / enoyl-CoA hydratase / 3-hydroxybutyryl-CoA epimerase / enoyl-CoA isomerase: fadB.
(12) 3-Oxododecanoyl-CoA <=> Decanoyl-CoA + Acetyl-CoA. Decanoyl-CoA + Acetyl-CoA <=> CoA + 3-Oxododecanoyl-CoA (R04742, EC 2.3.1.16). Catalysed by acetyl-CoA acyltransferase: fadA, fadI.
(13) Decanoyl-CoA => trans-Dec-2-enoyl-CoA. Decanoyl-CoA + FAD <=> trans-Dec-2-enoyl-CoA + FADH2 (R04754, EC 1.3.99.-). Catalysed by acyl-CoA dehydrogenase: fadE.
(14) trans-Dec-2-enoyl-CoA <=> (S)-Hydroxydecanoyl-CoA. (S)-Hydroxydecanoyl-CoA <=> trans-Dec-2-enoyl-CoA + H2O (R04744, EC 4.2.1.17). Catalysed by 3-hydroxyacyl-CoA dehydrogenase / enoyl-CoA hydratase / 3-hydroxybutyryl-CoA epimerase: fadJ; 3-hydroxyacyl-CoA dehydrogenase / enoyl-CoA hydratase / 3-hydroxybutyryl-CoA epimerase / enoyl-CoA isomerase: fadB.
(15) (S)-Hydroxydecanoyl-CoA <=> 3-Oxodecanoyl-CoA. Reaction R04743. No gene is listed for this step.
(16) 3-Oxodecanoyl-CoA <=> Octanoyl-CoA + Acetyl-CoA. Octanoyl-CoA + Acetyl-CoA <=> CoA + 3-Oxodecanoyl-CoA (R03778, EC 2.3.1.16). Catalysed by acetyl-CoA acyltransferase: fadA, fadI.
(17) Octanoyl-CoA => trans-Oct-2-enoyl-CoA. Octanoyl-CoA + FAD <=> trans-Oct-2-enoyl-CoA + FADH2 (R03777, EC 1.3.99.-). Catalysed by acyl-CoA dehydrogenase: fadE.
(18) trans-Oct-2-enoyl-CoA <=> (S)-3-Hydroxyoctanoyl-CoA. (S)-3-Hydroxyoctanoyl-CoA <=> trans-Oct-2-enoyl-CoA + H2O (R04746, EC 4.2.1.17). Catalysed by 3-hydroxyacyl-CoA dehydrogenase / enoyl-CoA hydratase / 3-hydroxybutyryl-CoA epimerase: fadJ; 3-hydroxyacyl-CoA dehydrogenase / enoyl-CoA hydratase / 3-hydroxybutyryl-CoA epimerase / enoyl-CoA isomerase: fadB.
(19) (S)-3-Hydroxyoctanoyl-CoA <=> 3-Oxooctanoyl-CoA. (S)-3-Hydroxyoctanoyl-CoA + NAD+ <=> 3-Oxooctanoyl-CoA + NADH + H+ (R04745, EC 1.1.1.35). Catalysed by 3-hydroxyacyl-CoA dehydrogenase / enoyl-CoA hydratase / 3-hydroxybutyryl-CoA epimerase: fadJ; 3-hydroxyacyl-CoA dehydrogenase / enoyl-CoA hydratase / 3-hydroxybutyryl-CoA epimerase / enoyl-CoA isomerase: fadB.
(20) 3-Oxooctanoyl-CoA <=> Hexanoyl-CoA + Acetyl-CoA. Hexanoyl-CoA + Acetyl-CoA <=> CoA + 3-Oxooctanoyl-CoA (R04747, EC 2.3.1.16). Catalysed by acetyl-CoA acyltransferase: fadA, fadI.
(21) Hexanoyl-CoA => trans-Hex-2-enoyl-CoA. Hexanoyl-CoA + FAD <=> trans-Hex-2-enoyl-CoA + FADH2 (R04751, EC 1.3.99.-). Catalysed by acyl-CoA dehydrogenase: fadE.
(22) trans-Hex-2-enoyl-CoA <=> (S)-Hydroxyhexanoyl-CoA. (S)-Hydroxyhexanoyl-CoA <=> trans-Hex-2-enoyl-CoA + H2O (R04749, EC 4.2.1.17). Catalysed by 3-hydroxyacyl-CoA dehydrogenase / enoyl-CoA hydratase / 3-hydroxybutyryl-CoA epimerase: fadJ; 3-hydroxyacyl-CoA dehydrogenase / enoyl-CoA hydratase / 3-hydroxybutyryl-CoA epimerase / enoyl-CoA isomerase: fadB.
(23) (S)-Hydroxyhexanoyl-CoA <=> 3-Oxohexanoyl-CoA. (S)-Hydroxyhexanoyl-CoA + NAD+ <=> 3-Oxohexanoyl-CoA + NADH + H+ (R04748, EC 1.1.1.35). Catalysed by 3-hydroxyacyl-CoA dehydrogenase / enoyl-CoA hydratase / 3-hydroxybutyryl-CoA epimerase: fadJ; 3-hydroxyacyl-CoA dehydrogenase / enoyl-CoA hydratase / 3-hydroxybutyryl-CoA epimerase / enoyl-CoA isomerase: fadB.
(24) 3-Oxohexanoyl-CoA <=> Butanoyl-CoA + Acetyl-CoA. Acetyl-CoA + Butanoyl-CoA <=> CoA + 3-Oxohexanoyl-CoA (R01177, EC 2.3.1.16, 2.3.1.9). Catalysed by acetyl-CoA C-acetyltransferase: EpC_08010; acetyl-CoA acyltransferase: fadA, fadI.
(25) Butanoyl-CoA => Crotonoyl-CoA. Butanoyl-CoA + FAD <=> FADH2 + Crotonoyl-CoA (R01175, EC 1.3.99.-). Catalysed by acyl-CoA dehydrogenase: fadE.
(26) Crotonoyl-CoA <=> (S)-3-Hydroxybutanoyl-CoA. (S)-3-Hydroxybutanoyl-CoA <=> Crotonoyl-CoA + H2O (R03026, EC 4.2.1.17). Catalysed by 3-hydroxyacyl-CoA dehydrogenase / enoyl-CoA hydratase / 3-hydroxybutyryl-CoA epimerase: fadJ; 3-hydroxyacyl-CoA dehydrogenase / enoyl-CoA hydratase / 3-hydroxybutyryl-CoA epimerase / enoyl-CoA isomerase: fadB.
(27) (S)-3-Hydroxybutanoyl-CoA <=> Acetoacetyl-CoA. (S)-3-Hydroxybutanoyl-CoA + NAD+ <=> Acetoacetyl-CoA + NADH + H+ (R01975, EC 1.1.1.35). Catalysed by 3-hydroxyacyl-CoA dehydrogenase / enoyl-CoA hydratase / 3-hydroxybutyryl-CoA epimerase: fadJ; 3-hydroxyacyl-CoA dehydrogenase / enoyl-CoA hydratase / 3-hydroxybutyryl-CoA epimerase / enoyl-CoA isomerase: fadB.
(28) Acetoacetyl-CoA <=> Acetyl-CoA. 2 Acetyl-CoA <=> CoA + Acetoacetyl-CoA (R00238, EC 2.3.1.16, 2.3.1.9). Catalysed by acetyl-CoA C-acetyltransferase: EpC_08010; acetyl-CoA acyltransferase: fadA, fadI.

Further reactions:
Hexadecanoic acid <=> Palmitoyl-CoA. ATP + Hexadecanoic acid + CoA <=> AMP + Palmitoyl-CoA + Diphosphate (R01280, EC 6.2.1.3). Catalysed by long-chain-fatty-acid---CoA ligase: fadD (EpC_16110).
(S)-3-Hydroxybutanoyl-CoA <=> (R)-3-Hydroxybutanoyl-CoA (R03276, EC 5.1.2.3). Catalysed by 3-hydroxyacyl-CoA dehydrogenase / enoyl-CoA hydratase / 3-hydroxybutyryl-CoA epimerase: fadJ; 3-hydroxyacyl-CoA dehydrogenase / enoyl-CoA hydratase / 3-hydroxybutyryl-CoA epimerase / enoyl-CoA isomerase: fadB.
Acyl-carrier protein + Long-chain fatty acid <=> Long-chain acyl-[acyl-carrier protein]. ATP + Long-chain fatty acid + Acyl-carrier protein <=> AMP + Diphosphate + Long-chain acyl-[acyl-carrier protein] (R01406, EC 6.2.1.20). Catalysed by acyl-[acyl-carrier-protein]-phospholipid O-acyltransferase / long-chain-fatty-acid--[acyl-carrier-protein] ligase: aas (EpC_28820).
cis,cis-3,6-Dodecadienoyl-CoA <=> trans,cis-Lauro-2,6-dienoyl-CoA (R04756, EC 5.3.3.8). Catalysed by 3-hydroxyacyl-CoA dehydrogenase / enoyl-CoA hydratase / 3-hydroxybutyryl-CoA epimerase / enoyl-CoA isomerase: fadB.
Primary alcohol <=> Aldehyde. Primary alcohol + NAD+ <=> Aldehyde + NADH + H+ (R00623, EC 1.1.1.1). Catalysed by S-(hydroxymethyl)glutathione dehydrogenase / alcohol dehydrogenase: adhC (EpC_13460); alcohol dehydrogenase, propanol-preferring: adhP (EpC_25500).

Modules complete in this genome:
beta-Oxidation, acyl-CoA synthesis (M00086)
beta-Oxidation (M00087)
